Folate biosynthesis in Actinomyces naeslundii
Subsystem of 1655.52 (emmamglass/Bacterial_Pathogens_GENRE_Database), a genome-scale metabolic model of Actinomyces naeslundii. It holds 14 reactions and 12 genes.
The model file names no subsystems; reactions are grouped by the subsystem or pathway that their identifiers have in BiGG, VMH, KEGG or MetaCyc, so a group may be only a fragment of its pathway.
Gene identifiers with a prefix, such as rha:RHA1_ro06665, appear to be sequence matches in KEGG and can belong to other species.

reaction | equation | compartment | EC | gene rule | PMID
rxn20499_c: Aminodeoxychorismate Synthase | L-Glutamine + Chorismate <-> ADC + L-Glutamate | cytosol | 2.6.1.85 | rha:RHA1_ro06665 or cxe:FOB82_02575 | -
rxn30129_c: Folylpolyglutamate synthase | ATP + L-Glutamate + Tetrahydrofolate <-> THF-L-glutamate + ADP + Phosphate + H+ | cytosol | 6.3.2.17 | ane:AN27039_2155 | -
rxn15454_c: Tetrahydrofolyl-[Glu](n):L-glutamate gamma-ligase (ADP-forming) | ATP + L-Glutamate <-> ADP + Phosphate + THF-L-glutamate | cytosol | 6.3.2.17 | ane:AN27039_2155 | -
rxn19488_c: 7,8-dihydrofolate synthetase | ATP + L-Glutamate + Dihydropteroate -> ADP + Phosphate + H+ + Dihydrofolate | cytosol | 6.3.2.12, 6.3.2.17 | ane:AN27039_2155 | -
rxn00302_c: Gtp 8,9-Hydrolase | H2O + GTP -> Formamidopyrimidine nucleoside triphosphate + H+ | cytosol | 3.5.4.16 | aos:AXE84_02725 or ane:AN27039_0466 or ful:C4N20_06915 | -
rxn03419_c: Formamidopyrimidine Nucleoside Triphosphate Amidohydrolase | H2O + Formamidopyrimidine nucleoside triphosphate <-> 2,5-Diaminopyrimidine nucleoside triphosphate + Formate + H+ | cytosol | 3.5.4.16 | aos:AXE84_02725 or ane:AN27039_0466 or ful:C4N20_06915 | -
rxn03421_c: 2,5-Diaminopyrimidine Nucleoside Triphosphate Mutase | 2,5-Diaminopyrimidine nucleoside triphosphate <-> 2,5-Diamino-6-(5'-triphosphoryl-3',4'-trihydroxy-2'-oxopentyl)- amino-4-oxopyrimidine | cytosol | 3.5.4.16 | aos:AXE84_02725 or ane:AN27039_0466 or ful:C4N20_06915 | -
rxn03174_c: 2-Amino-4-Hydroxy-6-(Erythro-1,2,3-Trihydroxypropyl) Dihydropteridine Triphosphate Hydrolase | 2,5-Diamino-6-(5'-triphosphoryl-3',4'-trihydroxy-2'-oxopentyl)- amino-4-oxopyrimidine -> 7,8-Dihydroneopterin 3'-triphosphate + H2O | cytosol | 3.5.4.16 | aos:AXE84_02725 or ane:AN27039_0466 or ful:C4N20_06915 | -
rxn24829_c: Molybdenum Cofactor Biosynthesis Protein 1 | H2O + GTP -> 8-amino-2,12,12-trihydroxy-4,4a,5a,6,9,10,11,11a,12,12a-decahydro-[1,3,2]dioxaphosphinino[4',5':5,6]pyrano[3,2-g]pteridine 2-oxide + PPi + H+ | cytosol | 4.1.99.18 | mtuh:I917_06110 or aos:AXE84_08220 | -
rxn30368_c: Dihydroneopterin Aldolase | Dihydroneopterin <-> Glycolaldehyde + 6-hydroxymethyl dihydropterin | cytosol | 4.1.2.25 | ane:AN27039_0451 or ane:AN27039_0449 | -
rxn30369_c: 2-Amino-4-hydroxy-6-hydroxymethyl-7,8-dihydropteridine:4- | 6-hydroxymethyl dihydropterin + ABEE <-> H2O + Dihydropteroate | cytosol | 2.5.1.15 | aos:AXE84_02670 | -
rxn30396_c: 2-amino-4-hydroxy-6-hydroxymethyldihydropteridine diphosphokinase | ATP + 6-hydroxymethyl dihydropterin <-> AMP + 2 H+ + 2-Amino-4-hydroxy-6-hydroxymethyl-7-8-dihydropteridinediphosphate | cytosol | 2.7.6.3 | ane:AN27039_0449 | -
rxn30380_c: (2-amino-4-hydroxy-7,8-dihydropteridin-6-yl)methyl-diphosphate:4-aminobenzoate 2-amino-4-hydroxydihydropteridine-6-methenyltransferase | ABEE + 2-Amino-4-hydroxy-6-hydroxymethyl-7-8-dihydropteridinediphosphate -> Dihydropteroate + PPi | cytosol | 2.5.1.15 | aos:AXE84_02670 | -
rxn07436_c: 7-Aminomethyl-7-Carbaguanine:Nadp+ Oxidoreductase | Base Q + 2 NADP <-> 7-Cyano-7-deazaguanine + 2 NADPH + 3 H+ | cytosol | 1.7.1.13 | lcj:NCTC11976_01123 | -